Starch and sucrose metabolism in Prochlorococcus marinus subsp. pastoris str. CCMP1986
Subsystem of Model Exported from COBRA Toolbox (segrelab/Prochlorococcus_Model), a genome-scale metabolic model of Prochlorococcus marinus subsp. pastoris str. CCMP1986. It holds 10 reactions and 11 genes.

- Orthophosphate + Sucrose <-> D-Fructose + D-Glucose 1-phosphate in the cytoplasm. sucrose:phosphate alpha-D-glucosyltransferase, encoded by COBRAProtein348.
- UTP + D-Glucose 1-phosphate <-> Diphosphate + UDP-glucose in the cytoplasm. UTP:alpha-D-glucose-1-phosphate uridylyltransferase, no gene assigned.
- H2O + 2 NAD+ + UDP-glucose <-> 2 NADH + 2 H+ + UDP-glucuronate in the cytoplasm. UDP-glucose:NAD+ 6-oxidoreductase, encoded by COBRAProtein423.
- UDP-glucuronate <-> UDP-D-galacturonate; in the cytoplasm. UDP-glucuronate 4-epimerase, encoded by COBRAProtein418.
- UDP-glucose + D-Fructose 6-phosphate <-> UDP + Sucrose 6-phosphate in the cytoplasm. UDP-glucose:D-fructose-6-phosphate 2-alpha-D-glucosyltransferase, encoded by COBRAProtein567.
- ATP + D-Glucose 1-phosphate -> Diphosphate + ADP-glucose in the cytoplasm. ATP:alpha-D-glucose-1-phosphate adenylyltransferase, encoded by COBRAProtein283.
- ADP-glucose -> ADP + Amylose in the cytoplasm. ADP-glucose:1,4-alpha-D-glucan 4-alpha-D-glucosyltransferase, encoded by COBRAProtein239.
- Amylose -> Glycogen in the cytoplasm. 1,4-alpha-D-Glucan:1,4-alpha-D-glucan 6-alpha-D-(1,4-alpha-D-glucano)-transferase, encoded by COBRAProtein226 and COBRAProtein446.
- Orthophosphate + Amylose <-> D-Glucose 1-phosphate in the cytoplasm. 1,4-alpha-D-glucan:phosphate alpha-D-glucosyltransferase, encoded by COBRAProtein520 and COBRAProtein129.
- CTP + D-Glucose 1-phosphate -> Diphosphate + CDP-glucose in the cytoplasm. CTP:alpha-D-glucose-1-phosphate cytidylyltransferase, encoded by COBRAProtein413.

Genes: COBRAProtein423, COBRAProtein567, COBRAProtein348, COBRAProtein283, COBRAProtein413, COBRAProtein418, COBRAProtein226, COBRAProtein446, COBRAProtein239, COBRAProtein520, COBRAProtein129